AGORA2 Bacillus cereus TIAC219: Urea cycle
Organism: Bacillus cereus TIAC219
10 reactions and 20 genes.

1. N-acetylglutamate synthase (ACGS), EC 2.3.1.1
   Acetyl-CoA + L-glutamate → N-acetyl-L-glutamate(2-) + CoA + H+  (cytosol)
   Genes: 718222.3.1344_19_1.peg or 718222.3.1344_19_1.peg
   MetaNetX MNXR30582

2. Acetylornithine deacetylase, reversible (ACODAr), EC 3.5.1.14, 3.5.1.16
   N(2)-acetyl-L-ornithine + H2O ⇌ Acetate + Ornithine  (cytosol)
   Genes: 718222.3.1342_8.peg or 718222.3.5305_14.peg
   MetaNetX MNXR30607

3. Glycine Amidinotransferase, Cytosolic (GLYAMDTRc), EC 2.1.4.1
   L-arginine + Glycine ⇌ guanidinoacetic acid + Ornithine  (cytosol)
   Genes: IAY_RS33225 or WP_000667676.1 or IAY_RS02415
   MetaNetX MNXR100312

4. ornithine carbamoyltransferase (OCBT), EC 2.1.3.3
   Carbamoyl phosphate + Ornithine ⇌ L-citrulline + H+ + phosphate  (cytosol)
   Genes: 718222.3.1341_21.peg or 718222.3.4846_21.peg or 718222.3.5203_21.peg
   MetaNetX MNXR51003

5. L Citrulline N5 carbamoyldihydrolase (CITRHi)
   L-citrulline + H2O + 2 H+ → CO2 + Ammonium + Ornithine  (cytosol)
   Genes: WP_000337589.1 or IAY_RS17735

6. Ornithine Decarboxylase (ORNDC), EC 4.1.1.17
   H+ + Ornithine → CO2 + Putrescine  (cytosol)
   Genes: WP_000280641.1 or IAY_RS15865
   Rhea 22967; KEGG R00670; MetaNetX MNXR102209

7. Spermidine Synthase (SPMS), EC 2.5.1.16
   S-Adenosylmethioninamine + Putrescine → 5-Methylthioadenosine + H+ + Spermidine  (cytosol)
   Genes: WP_000424696.1 or IAY_RS25795 or IAY_RS24990 or WP_001123949.1
   KEGG R01920; MetaNetX MNXR95860

8. N-acetyl-g-glutamyl-phosphate reductase (AGPR), EC 1.2.1.38
   2-acetamido-5-oxopentanoate + NADP+ + phosphate ⇌ N-acetyl-L-gamma-glutamyl phosphate(3-) + H+ + NADPH  (cytosol)
   Genes: 718222.3.1343_5.peg
   MetaNetX MNXR571

9. Arginase (ARGN), EC 3.5.3.1
   L-arginine + H2O → Ornithine + Urea  (cytosol)
   Genes: WP_000711558.1 or IAY_RS09980
   Rhea 20572; KEGG R00551; MetaNetX MNXR95945

10. L-Glutamate 5-Semialdehyde Dehydratase (Spontaneous) (G5SADs)
   L-Glutamate 5-semialdehyde → 1-Pyrroline-5-carboxylate + H2O + H+  (cytosol)
   Rhea 28237; KEGG R03314; MetaNetX MNXR99897

Genes: 718222.3.1344_19_1.peg, 718222.3.1342_8.peg, 718222.3.5305_14.peg, 718222.3.1343_5.peg, WP_000711558.1, IAY_RS09980, WP_000337589.1, IAY_RS17735, IAY_RS33225, WP_000667676.1, IAY_RS02415, 718222.3.1341_21.peg, 718222.3.4846_21.peg, 718222.3.5203_21.peg, WP_000280641.1, IAY_RS15865, WP_000424696.1, IAY_RS25795, IAY_RS24990, WP_001123949.1